iAK692_autotrophy.xml (MEWorkbench/biocomponents): Hg2+ exchange
Organism: an organism or community that the file does not name
2 reactions.

- Hg2+ [cytosol] <=> Hg2 [extra_organism]. Mercury (Hg+2) transport via diffusion (extracellular to periplasm), no gene assigned.
Boundary reactions, extra_organism, both ways: Hg2.